Clostridium difficile CD196 (cgj-tang/MAMBO_MCMC_run): Phenylalanine metabolism
Organism: Clostridioides difficile CD196
5 reactions and 4 genes.
The model file names no subsystems; reactions are grouped by the subsystem or pathway that their identifiers have in BiGG, VMH, KEGG or MetaCyc, so a group may be only a fragment of its pathway.

1. L-arogenate:2-oxoglutarate aminotransferase, EC 2.6.1.57
   L-Arogenate + Oxaloacetate <-> L-aspartate(1-) + Prephenate  (cytosol)
   Genes: 645462.11.peg.2193 or 645462.11.peg.2365 or 645462.11.peg.2499 or 645462.11.peg.2834

2. phenylacetate-CoA ligase, EC 6.2.1.30
   ATP + CoA + phenylacetate <-> AMP + phenylacetyl-CoA(4-) + Diphosphate  (cytosol)

3. Phenyllactate dehydratase
   Phenyllactate -> trans-Cinnamate + H2O  (cytosol)

4. Cinnamate reductase
   trans-Cinnamate + Reduced ferredoxin <-> Oxidized ferredoxin + Phenylpropanoate  (cytosol)

5. Phenyllactate oxidoreductase, EC 1.1.1.222, 1.1.1.237
   NAD+ + Phenyllactate <-> H+ + NADH + keto-phenylpyruvate  (cytosol)

Genes: 645462.11.peg.2193, 645462.11.peg.2365, 645462.11.peg.2499, 645462.11.peg.2834